Pyruvate metabolism in Lactobacillus iners SPIN 1401G
Subsystem of AGORA2 Lactobacillus iners SPIN 1401G, a genome-scale metabolic model of Lactobacillus iners SPIN 1401G, version 2.01. It holds 9 reactions and 16 genes.
Reactions are grouped by the subsystem they have in other AGORA2 strains.

1. acetaldehyde dehydrogenase (acetylating) (ACALD), EC 1.2.1.10
   Acetaldehyde + CoA + NAD+ <-> Acetyl-CoA + H+ + NADH  (cytoplasm)
   Genes: HMPREF9210_RS01470

2. phosphotransacetylase (PTAr), EC 2.3.1.8
   Acetyl-CoA + phosphate <-> Acetyl phosphate + CoA  (cytoplasm)
   Genes: HMPREF9210_RS01530 or WP_006733630.1

3. acetate kinase (ACKr), EC 2.7.2.1
   Acetate + ATP <-> Acetyl phosphate + ADP  (cytoplasm)
   Genes: HMPREF9210_RS01450 or HMPREF9210_RS01475 or WP_006738065.1 or WP_006730664.1

4. (R)-Acetoin racemase (ACTNR)
   (R)-Acetoin <-> (S)-Acetoin  (cytoplasm)
   Genes: HMPREF9210_RS05185 or WP_006738326.1

5. alcohol dehydrogenase (glycerol) (ALCD19), EC 1.1.1.1
   D-Glyceraldehyde + H+ + NADH <-> Glycerol + NAD+  (cytoplasm)
   Genes: HMPREF9210_RS01470

6. Dihydroxyacetone phosphotransferase (DHAPT), EC 2.7.1.121
   glycerone + Phosphoenolpyruvate -> Dihydroxyacetone phosphate + Pyruvate  (cytoplasm)
   Genes: HMPREF9210_RS04815 or HMPREF9210_RS04815 or HMPREF9210_RS04820 or HMPREF9210_RS04825

7. L-Lactate dehydrogenase, irreversible (L_LACD)
   2 Ferricytochrome c + L-lactate -> 2 Ferrocytochrome C + 2 H+ + Pyruvate  (cytoplasm)
   Genes: WP_006729510.1 or HMPREF9210_RS02855 or G6Z82_RS04925 [WP_006733930.1] or HMPREF9210_RS03355

8. L-Lactate dehydrogenase (ubiquinone) (L_LACD2), EC 1.1.2.3
   L-lactate + Ubiquinone-8 -> Pyruvate + Ubiquinol-8  (cytoplasm)
   Genes: WP_006729510.1 or HMPREF9210_RS02855 or G6Z82_RS04925 [WP_006733930.1] or HMPREF9210_RS03355

9. L-Lactate dehydrogenase (menaquinone) (L_LACD3), EC 1.1.2.3
   L-lactate + Menaquinone 8 -> Menaquinol 8 + Pyruvate  (cytoplasm)
   Genes: HMPREF9210_RS02855 or G6Z82_RS04925 [WP_006733930.1] or WP_006729510.1 or HMPREF9210_RS03355